Nucleotide metabolism - Corynebacterium halotolerans
KEGG pathway chn01232
Organism: Corynebacterium halotolerans (Prokaryotes > Bacteria > Actinomycetota > Corynebacterium)
Derived from the reference map by orthology, which does not show that the pathway is active here.
Class: Pathway map

Deoxyribonucleotide biosynthesis, ADP/GDP/CDP/UDP => dATP/dGTP/dCTP/dUTP (module M00053, complete in this genome):
1. ADP => dADP. dADP + Thioredoxin disulfide + H2O <=> Thioredoxin + ADP (R02017, EC 1.17.4.1). Catalysed by ribonucleoside-diphosphate reductase alpha chain: A605_11645; ribonucleoside-diphosphate reductase beta chain: A605_05165.
2. dADP <=> dATP. ATP + dADP <=> ADP + dATP (R01137, EC 2.7.4.6). Catalysed by nucleoside-diphosphate kinase: ndk (A605_10980).
3. New starting compound: GDP => dGDP. dGDP + Thioredoxin disulfide + H2O <=> GDP + Thioredoxin (R02019, EC 1.17.4.1). Catalysed by ribonucleoside-diphosphate reductase alpha chain: A605_11645; ribonucleoside-diphosphate reductase beta chain: A605_05165.
4. dGDP <=> dGTP. ATP + dGDP <=> ADP + dGTP (R01857, EC 2.7.4.6). Catalysed by nucleoside-diphosphate kinase: ndk.
5. New starting compound: CDP => dCDP. dCDP + Thioredoxin disulfide + H2O <=> Thioredoxin + CDP (R02024, EC 1.17.4.1). Catalysed by ribonucleoside-diphosphate reductase alpha chain: A605_11645; ribonucleoside-diphosphate reductase beta chain: A605_05165.
6. dCDP <=> dCTP. ATP + dCDP <=> ADP + dCTP (R02326, EC 2.7.4.6). Catalysed by nucleoside-diphosphate kinase: ndk.
7. New starting compound: UDP <=> dUDP. dUDP + Thioredoxin disulfide + H2O <=> Thioredoxin + UDP (R02018, EC 1.17.4.1). Catalysed by ribonucleoside-diphosphate reductase alpha chain: A605_11645; ribonucleoside-diphosphate reductase beta chain: A605_05165.
8. dUDP <=> dUTP. ATP + dUDP <=> ADP + dUTP (R02331, EC 2.7.4.6). Catalysed by nucleoside-diphosphate kinase: ndk.

Pyrimidine deoxyribonucleotide biosynthesis, UDP => dTTP (module M00938, complete in this genome):
1. UDP <=> dUDP. Reaction R02018 (A605_11645, A605_05165), as in step 7 of module M00053.
2. dUDP <=> dUTP. Reaction R02331 (ndk), as in step 8 of module M00053.
3. dUTP => dUMP. dUTP + H2O <=> dUMP + Diphosphate (R02100, EC 3.6.1.23). Catalysed by dUTP diphosphatase: A605_08220.
4. dUMP => dTMP. dUMP + 5,10-Methylenetetrahydrofolate <=> Dihydrofolate + dTMP (R02101, EC 2.1.1.45). Catalysed by thymidylate synthase: thyA (A605_04165). Alternatively: 5,10-Methylenetetrahydrofolate + dUMP + NADPH + H+ <=> Tetrahydrofolate + dTMP + NADP+ (R06613, EC 2.1.1.148). Catalysed by thymidylate synthase (FAD): thyX (A605_08550).
5. dTMP => dTDP. ATP + dTMP <=> ADP + dTDP (R02094, EC 2.7.4.9). Catalysed by dTMP kinase: A605_03715.
6. dTDP <=> dTTP. ATP + dTDP <=> ADP + dTTP (R02093, EC 2.7.4.6). Catalysed by nucleoside-diphosphate kinase: ndk.

Guanine ribonucleotide biosynthesis, IMP => GDP,GTP (module M00050, complete in this genome):
1. IMP => Xanthosine 5'-phosphate. IMP + NAD+ + H2O <=> Xanthosine 5'-phosphate + NADH + H+ (R01130, EC 1.1.1.205). Catalysed by IMP dehydrogenase: A605_02980, A605_02985.
2. Xanthosine 5'-phosphate => GMP. ATP + Xanthosine 5'-phosphate + Ammonia <=> AMP + Diphosphate + GMP (R01230, EC 6.3.5.2). Catalysed by GMP synthase (glutamine-hydrolysing): guaA (A605_02995), A605_07525. Alternatively: ATP + Xanthosine 5'-phosphate + L-Glutamine + H2O <=> AMP + Diphosphate + GMP + L-Glutamate (R01231, EC 6.3.5.2). Catalysed by GMP synthase (glutamine-hydrolysing): guaA, A605_07525.
3. GMP <=> GDP. ATP + GMP <=> ADP + GDP (R00332, EC 2.7.4.8). Catalysed by guanylate kinase: gmk (A605_07805).
4. GDP <=> GTP. ATP + GDP <=> ADP + GTP (R00330, EC 2.7.4.6). Catalysed by nucleoside-diphosphate kinase: ndk.

Pyrimidine ribonucleotide biosynthesis, UMP => UDP/UTP,CDP/CTP (module M00052, complete in this genome):
1. UMP <=> UDP. ATP + UMP <=> ADP + UDP (R00158, EC 2.7.4.22). Catalysed by uridylate kinase: pyrH (A605_08850).
2. UDP <=> UTP. ATP + UDP <=> ADP + UTP (R00156, EC 2.7.4.6). Catalysed by nucleoside-diphosphate kinase: ndk.
3. UTP => CTP. ATP + UTP + Ammonia <=> ADP + Orthophosphate + CTP (R00571, EC 6.3.4.2). Catalysed by CTP synthase: pyrG (A605_06930). Alternatively: ATP + UTP + L-Glutamine + H2O <=> ADP + Orthophosphate + CTP + L-Glutamate (R00573, EC 6.3.4.2). Catalysed by CTP synthase: pyrG.
4. CTP <=> CDP. ATP + CDP <=> ADP + CTP (R00570, EC 2.7.4.6). Catalysed by nucleoside-diphosphate kinase: ndk.

Adenine ribonucleotide degradation, AMP => Urate (module M00958, complete in this genome):
1. AMP => IMP. Reaction R00181. No gene is listed for this step.
2. IMP => Inosine. IMP + H2O <=> Inosine + Orthophosphate (R01126, EC 3.1.3.5). Catalysed by 5'-nucleotidase: A605_08040; 5'-nucleotidase: A605_10055.
3. From the substrate of step 1: AMP => Adenosine. AMP + H2O <=> Adenosine + Orthophosphate (R00183, EC 3.1.3.5). Catalysed by 5'-nucleotidase: A605_08040; 5'-nucleotidase: A605_10055.
4. Adenosine => Inosine. Adenosine + H2O <=> Inosine + Ammonia (R01560, EC 3.5.4.4). Catalysed by adenosine deaminase: A605_03200; purine-nucleoside/S-methyl-5'-thioadenosine phosphorylase / adenosine deaminase: A605_09440.
5. Inosine <=> Hypoxanthine. Inosine + Orthophosphate <=> Hypoxanthine + alpha-D-Ribose 1-phosphate (R01863, EC 2.4.2.1). Catalysed by purine-nucleoside/S-methyl-5'-thioadenosine phosphorylase / adenosine deaminase: A605_09440.
6. Hypoxanthine => Xanthine. Hypoxanthine + NAD+ + H2O <=> Xanthine + NADH + H+ (R01768, EC 1.17.1.4). Catalysed by xanthine dehydrogenase YagR molybdenum-binding subunit: A605_09885; xanthine dehydrogenase YagS FAD-binding subunit: A605_09890; xanthine dehydrogenase YagT iron-sulfur-binding subunit: A605_09895.
7. Xanthine => Urate. Xanthine + NAD+ + H2O <=> Urate + NADH + H+ (R02103, EC 1.17.1.4). Catalysed by xanthine dehydrogenase YagR molybdenum-binding subunit: A605_09885; xanthine dehydrogenase YagS FAD-binding subunit: A605_09890; xanthine dehydrogenase YagT iron-sulfur-binding subunit: A605_09895.

Adenine ribonucleotide biosynthesis, IMP => ADP,ATP (module M00049, complete in this genome):
1. IMP => N6-(1,2-Dicarboxyethyl)-AMP. GTP + IMP + L-Aspartate <=> GDP + Orthophosphate + N6-(1,2-Dicarboxyethyl)-AMP (R01135, EC 6.3.4.4). Catalysed by adenylosuccinate synthase: A605_12545.
2. N6-(1,2-Dicarboxyethyl)-AMP => AMP. N6-(1,2-Dicarboxyethyl)-AMP <=> Fumarate + AMP (R01083, EC 4.3.2.2). Catalysed by adenylosuccinate lyase: A605_11950.
3. AMP <=> ADP. ATP + AMP <=> 2 ADP (R00127, EC 2.7.4.3). Catalysed by adenylate kinase: adk (A605_02665).
4. ADP <=> ATP. ATP + NDP <=> ADP + Nucleoside triphosphate (R00331, EC 2.7.4.6). Catalysed by nucleoside-diphosphate kinase: ndk.

Guanine ribonucleotide degradation, GMP => Urate (module M00959, partly present):
1. GMP => Guanosine. GMP + H2O <=> Guanosine + Orthophosphate (R01227, EC 3.1.3.5). Catalysed by 5'-nucleotidase: A605_08040; 5'-nucleotidase: A605_10055.
2. Guanosine <=> Guanine. Guanosine + Orthophosphate <=> Guanine + alpha-D-Ribose 1-phosphate (R02147, EC 2.4.2.1). Catalysed by purine-nucleoside/S-methyl-5'-thioadenosine phosphorylase / adenosine deaminase: A605_09440.
3. Guanine => Xanthine. Reaction R01676. No gene is listed for this step.
4. Xanthine => Urate. Reaction R02103 (A605_09885, A605_09890, A605_09895), as in step 7 of module M00958.

Further reactions:
- AMP => Adenine. AMP + H2O <=> Adenine + D-Ribose 5-phosphate (R00182, EC 3.2.2.4). Catalysed by AMP nucleosidase: A605_00525.
- Adenine <=> AMP. AMP + Diphosphate <=> Adenine + 5-Phospho-alpha-D-ribose 1-diphosphate (R00190, EC 2.4.2.7). Catalysed by adenine phosphoribosyltransferase: A605_08055.
- Hypoxanthine => IMP. IMP + Diphosphate <=> Hypoxanthine + 5-Phospho-alpha-D-ribose 1-diphosphate (R01132, EC 2.4.2.8). Catalysed by hypoxanthine phosphoribosyltransferase: A605_12275.
- GMP => IMP. IMP + Ammonia + NADP+ <=> GMP + NADPH + H+ (R01134, EC 1.7.1.7). Catalysed by GMP reductase: A605_12150.
- dGTP => Deoxyguanosine. dGTP + H2O <=> Deoxyguanosine + Triphosphate (R01856, EC 3.1.5.1). Catalysed by dGTPase: A605_10335.
- dGMP => Deoxyguanosine. dGMP + H2O <=> Deoxyguanosine + Orthophosphate (R01968, EC 3.1.3.5). Catalysed by 5'-nucleotidase: A605_08040; 5'-nucleotidase: A605_10055.
- Guanine => GMP. GMP + Diphosphate <=> Guanine + 5-Phospho-alpha-D-ribose 1-diphosphate (R01229, EC 2.4.2.8). Catalysed by hypoxanthine phosphoribosyltransferase: A605_12275.
- dGMP <=> dGDP. ATP + dGMP <=> ADP + dGDP (R02090, EC 2.7.4.8). Catalysed by guanylate kinase: gmk.
- Uracil => UMP. UMP + Diphosphate <=> Uracil + 5-Phospho-alpha-D-ribose 1-diphosphate (R00966, EC 2.4.2.9). Catalysed by uracil phosphoribosyltransferase: upp (A605_03225); pyrimidine operon attenuation protein / uracil phosphoribosyltransferase: A605_07840.
- UMP => Uridine. UMP + H2O <=> Uridine + Orthophosphate (R00963, EC 3.1.3.5). Catalysed by 5'-nucleotidase: A605_08040; 5'-nucleotidase: A605_10055.
- Uridine => Uracil. Uridine + H2O <=> Uracil + D-Ribose (R01080, EC 3.2.2.3). Catalysed by inosine/uridine nucleosidase: A605_10090.
- CMP => Cytidine. CMP + H2O <=> Cytidine + Orthophosphate (R00511, EC 3.1.3.5). Catalysed by 5'-nucleotidase: A605_08040; 5'-nucleotidase: A605_10055.
- CMP <=> CDP. ATP + CMP <=> ADP + CDP (R00512, EC 2.7.4.25). Catalysed by CMP/dCMP kinase: cmk (A605_07010).
- dUMP => dUDP. ATP + dUMP <=> ADP + dUDP (R02098, EC 2.7.4.9). Catalysed by dTMP kinase: A605_03715.
- dUMP => Deoxyuridine. dUMP + H2O <=> Deoxyuridine + Orthophosphate (R02102, EC 3.1.3.5). Catalysed by 5'-nucleotidase: A605_08040; 5'-nucleotidase: A605_10055.
- Deoxyuridine => dUMP. ATP + Deoxyuridine <=> ADP + dUMP (R02099, EC 2.7.1.21). Catalysed by thymidine kinase: A605_05270.
- dCMP => Deoxycytidine. dCMP + H2O <=> Deoxycytidine + Orthophosphate (R01664, EC 3.1.3.5). Catalysed by 5'-nucleotidase: A605_08040; 5'-nucleotidase: A605_10055.
- dCMP <=> dCDP. ATP + dCMP <=> ADP + dCDP (R01665, EC 2.7.4.25). Catalysed by CMP/dCMP kinase: cmk.
- dCTP => dUTP. dCTP + H2O <=> dUTP + Ammonia (R02325, EC 3.5.4.13). Catalysed by dCTP deaminase: dcd (A605_12890).
- dTMP => Thymidine. dTMP + H2O <=> Thymidine + Orthophosphate (R01569, EC 3.1.3.5). Catalysed by 5'-nucleotidase: A605_08040; 5'-nucleotidase: A605_10055.
- Thymidine => dTMP. ATP + Thymidine <=> ADP + dTMP (R01567, EC 2.7.1.21). Catalysed by thymidine kinase: A605_05270.
- dTTP => dTMP. dTTP + H2O <=> dTMP + Diphosphate (R11323, EC 3.6.1.-). Catalysed by nucleoside triphosphate pyrophosphatase: A605_03405.
- Inosine => Hypoxanthine. Inosine + H2O <=> Hypoxanthine + D-Ribose (R01770, EC 3.2.2.2). Catalysed by inosine/uridine nucleosidase: A605_10090.
- Adenosine <=> Adenine. Adenosine + Orthophosphate <=> Adenine + alpha-D-Ribose 1-phosphate (R01561, EC 2.4.2.1). Catalysed by purine-nucleoside/S-methyl-5'-thioadenosine phosphorylase / adenosine deaminase: A605_09440.
- Xanthine => Xanthosine 5'-phosphate. Xanthosine 5'-phosphate + Diphosphate <=> Xanthine + 5-Phospho-alpha-D-ribose 1-diphosphate (R02142, EC 2.4.2.8). Catalysed by hypoxanthine phosphoribosyltransferase: A605_12275.
- Xanthosine 5'-phosphate => Xanthosine. Xanthosine 5'-phosphate + H2O <=> Xanthosine + Orthophosphate (R02719, EC 3.1.3.5). Catalysed by 5'-nucleotidase: A605_08040; 5'-nucleotidase: A605_10055.
- UTP => UMP. UTP + H2O <=> UMP + Diphosphate (R00662, EC 3.6.1.-). Catalysed by nucleoside triphosphate pyrophosphatase: A605_03405.
- CTP => CMP. CTP + H2O <=> CMP + Diphosphate (R00515, EC 3.6.1.-). Catalysed by nucleoside triphosphate pyrophosphatase: A605_03405.
- XTP => Xanthosine 5'-phosphate. XTP + H2O <=> Xanthosine 5'-phosphate + Diphosphate (R02720, EC 3.6.1.66). Catalysed by XTP/dITP diphosphohydrolase: A605_11550.
- dIDP <=> dITP. ATP + dIDP <=> ADP + dITP (R03530, EC 2.7.4.6). Catalysed by nucleoside-diphosphate kinase: ndk.
- dITP => 2'-Deoxyinosine 5'-phosphate. dITP + H2O <=> 2'-Deoxyinosine 5'-phosphate + Diphosphate (R03531, EC 3.6.1.66). Catalysed by XTP/dITP diphosphohydrolase: A605_11550.
- 2'-Deoxyinosine 5'-phosphate => Deoxyinosine. 2'-Deoxyinosine 5'-phosphate + H2O <=> Deoxyinosine + Orthophosphate (R12958, EC 3.1.3.5). Catalysed by 5'-nucleotidase: A605_08040; 5'-nucleotidase: A605_10055.
- IDP <=> ITP. ATP + IDP <=> ADP + ITP (R00722, EC 2.7.4.6). Catalysed by nucleoside-diphosphate kinase: ndk.
- dAMP <=> dADP. ATP + dAMP <=> ADP + dADP (R01547, EC 2.7.4.3). Catalysed by adenylate kinase: adk.
- dAMP => Deoxyadenosine. dAMP + H2O <=> Deoxyadenosine + Orthophosphate (R02088, EC 3.1.3.5). Catalysed by 5'-nucleotidase: A605_08040; 5'-nucleotidase: A605_10055.
- Deoxyadenosine => Deoxyinosine. Deoxyadenosine + H2O <=> Deoxyinosine + Ammonia (R02556, EC 3.5.4.4). Catalysed by adenosine deaminase: A605_03200.

Modules complete in this genome:
- Adenine ribonucleotide biosynthesis, IMP => ADP,ATP (M00049)
- Guanine ribonucleotide biosynthesis, IMP => GDP,GTP (M00050)
- Pyrimidine ribonucleotide biosynthesis, UMP => UDP/UTP,CDP/CTP (M00052)
- Deoxyribonucleotide biosynthesis, ADP/GDP/CDP/UDP => dATP/dGTP/dCTP/dUTP (M00053)
- Pyrimidine deoxyribonucleotide biosynthesis, UDP => dTTP (M00938)
- Adenine ribonucleotide degradation, AMP => Urate (M00958)
